KBase model GCF_000348725.1: Lysine degradation
Organism: Pseudobdellovibrio exovorus JSS
3 reactions and 3 genes.
The model file names no subsystems; reactions are grouped by the subsystem or pathway that their identifiers have in BiGG, VMH, KEGG or MetaCyc, so a group may be only a fragment of its pathway.

- 2-Oxo-6-aminocaproate => H2O + H+ + delta1-Piperideine-2-carboxylate in the cytosol. 6-Amino-2-oxohexanoate cyclation, no gene assigned. KEGG R04175.
- L-Lysine <=> L-beta-Lysine in the cytosol. L-Lysine 2,3-aminomutase (EC 5.4.3.2), encoded by A11Q_RS02985. KEGG R00461.
- NADH + H+ + Crotonyl-CoA => NAD + Butyryl-CoA in the cytosol. Butanoyl-CoA:(acceptor) 2,3-oxidoreductase (EC 1.3.1.44, 1.3.8.1), encoded by A11Q_RS06995 and A11Q_RS06740. KEGG R01171.